Organism: Pseudomonas aeruginosa
Category: Metabolite Pathway / Metabolic
Propagated by homology from SMP0001124

## Summary
Phospholipids are membrane components in E. coli. The major phospholipids of E. coli are phosphatidylethanolamine, phosphatidylglycerol, and cardiolipin. All phospholipids contain sn-glycerol-3-phosphate esterified with fatty acids at the sn-1 and sn-2 positions. The reaction starts from a glycerone phosphate (dihydroxyacetone phosphate) produced in glycolysis. The glycerone phosphate is transformed into an sn-glycerol 3-phosphate (glycerol 3 phosphate) by NADPH-driven glycerol-3-phosphate dehydrogenase. sn-Glycerol 3-phosphate is transformed to a 1-acyl-sn-glycerol 3-phosphate (lysophosphatidic acid). This can be achieved by an sn-glycerol-3-phosphate acyltransferase that interacts either with a long-chain acyl-CoA or with an acyl-[acp]. The 1-acyl-sn-glycerol 3-phosphate is transformed into a 1,2-diacyl-sn-glycerol 3-phosphate (phosphatidic acid) through a 1-acylglycerol-3-phosphate O-acyltransferase. This compound is then converted into a CPD-diacylglycerol through a CTP phosphatidate cytididyltransferase. CPD-diacylglycerol can be transformed either into an L-1-phosphatidylserine or an L-1-phosphatidylglycerol-phosphate through a phosphatidylserine synthase or a phosphatidylglycerophosphate synthase, respectively. The L-1-phosphatidylserine transforms into L-1-phosphatidylethanolamine through a phosphatidylserine decarboxylase. On the other hand, L-1-phosphatidylglycerol-phosphate gets transformed into an L-1-phosphatidyl-glycerol through a phosphatidylglycerophosphatase. These 2 products combine to produce a cardiolipin and an ethanolamine. The L-1 phosphatidyl-glycerol can also interact with cardiolipin synthase resulting in a glycerol and a cardiolipin.

Pathway: Phospholipid Biosynthesis CL(15:0cycw5/16:0/16:1(9Z)/16:1(9Z)) (SMP0649836)